Gut microbiome atlas model msp_1432: Propanoate metabolism
Organism: Citrobacter koseri (metagenomic species pangenome msp_1432)
5 reactions.
The model file names no subsystems; reactions are grouped by the subsystem or pathway that their identifiers have in BiGG, VMH, KEGG or MetaCyc, so a group may be only a fragment of its pathway.

- NADH + H+ + 2-Oxobutyrate -> NAD + 2-Hydroxybutyrate in the cytosol. 2-Hydroxybutyrate:NAD+ oxidoreductase (EC 1.1.1.27), no gene assigned.
- CoA + 2-Oxobutyrate -> Formate + Propionyl-CoA in the cytosol. Acetyl-CoA:formate C-acetyltransferase (EC 2.3.1.54), no gene assigned.
- Phosphate + H+ + Propionyl-CoA <-> CoA + Propionyl phosphate in the cytosol. acetyl-CoA:phosphate acetyltransferase (EC 2.3.1.8), no gene assigned.
- ADP + Propionyl phosphate -> ATP + H+ + Propionate in the cytosol. ATP:acetate phosphotransferase (EC 2.7.2.1, 2.7.2.15), no gene assigned.
- CoA + 2-Oxobutyrate + 2 Oxidizedferredoxin <-> CO2 + 2 H+ + Propionyl-CoA + 2 Reducedferredoxin in the cytosol. 2-oxobutanoate:ferredoxin 2-oxidoreductase (CoA-propanoylating) (EC 1.2.7.1, 1.2.7.2), no gene assigned.